Metabolic pathways - Mycobacterium tuberculosis CCDC5180 (part 7 of 8)
KEGG pathway mtl01100
Organism: Mycobacterium tuberculosis CCDC5180 (Prokaryotes > Bacteria > Actinomycetota > Mycobacterium)
Derived from the reference map by orthology, which does not show that the pathway is active here.

Further reactions
* L-Serine <=> 5,10-Methylenetetrahydromethanopterin. L-Serine + 5,6,7,8-Tetrahydromethanopterin <=> 5,10-Methylenetetrahydromethanopterin + Glycine + H2O (R09099, EC 2.1.2.1). Catalysed by glycine hydroxymethyltransferase: CCDC5180_0064, CCDC5180_1001.
* Chitobiose <=> N-Acetyl-D-glucosamine. Chitobiose + H2O <=> 2 N-Acetyl-D-glucosamine (R00022, EC 3.2.1.52). Catalysed by beta-N-acetylhexosaminidase: CCDC5180_0220.
* Uroporphyrinogen I <=> Coproporphyrinogen I. Uroporphyrinogen I <=> Coproporphyrinogen I + 4 CO2 (R04972, EC 4.1.1.37). Catalysed by uroporphyrinogen decarboxylase: CCDC5180_2431.
* Protoporphyrin <=> Magnesium protoporphyrin. ATP + Protoporphyrin + Magnesium cation + H2O <=> ADP + Orthophosphate + Magnesium protoporphyrin + 2 H+ (R03877, EC 6.6.1.1). Catalysed by magnesium chelatase subunit D: CCDC5180_2579; magnesium chelatase subunit I: CCDC5180_0875.
* Heme <=> Heme O. Heme + H2O + trans,trans-Farnesyl diphosphate <=> Heme O + Diphosphate (R07411, EC 2.5.1.141). Catalysed by heme o synthase: CCDC5180_1338.
* Heme O <=> Heme A. Heme O + H2O + 2 Acceptor <=> Heme A + 2 Reduced acceptor (R07412, EC 1.17.99.9). Catalysed by heme a synthase: CCDC5180_1342.
* Hydroxyproline <=> L-1-Pyrroline-3-hydroxy-5-carboxylate. Hydroxyproline + NAD+ <=> L-1-Pyrroline-3-hydroxy-5-carboxylate + NADH + H+ (R03291, EC 1.5.1.2). Catalysed by pyrroline-5-carboxylate reductase: CCDC5180_0463.
* Hydroxyproline <=> L-1-Pyrroline-3-hydroxy-5-carboxylate. Hydroxyproline + NADP+ <=> L-1-Pyrroline-3-hydroxy-5-carboxylate + NADPH + H+ (R03293, EC 1.5.1.2). Catalysed by pyrroline-5-carboxylate reductase: CCDC5180_0463.
* alpha-D-Ribose 1-phosphate <=> D-Ribose 5-phosphate (R01057, EC 5.4.2.2). Catalysed by phosphoglucomutase: CCDC5180_2789.
* UMP <=> UTP. UTP + H2O <=> UMP + Diphosphate (R00662, EC 3.6.1.9, 3.6.1.-). Catalysed by nucleoside triphosphate diphosphatase: CCDC5180_0936; nucleoside triphosphate pyrophosphatase: CCDC5180_2991.
* UMP <=> Uracil. UMP + Diphosphate <=> Uracil + 5-Phospho-alpha-D-ribose 1-diphosphate (R00966, EC 2.4.2.9). Catalysed by uracil phosphoribosyltransferase: CCDC5180_3018; pyrimidine operon attenuation protein / uracil phosphoribosyltransferase: CCDC5180_1268.
* Thiamin diphosphate <=> Thiamin monophosphate. Thiamin diphosphate + H2O <=> Thiamin monophosphate + Orthophosphate (R00615, EC 3.6.1.-). Catalysed by ribosome biogenesis GTPase / thiamine phosphate phosphatase: CCDC5180_2941.
* Thiamin diphosphate <=> Thiamin triphosphate. Thiamin diphosphate + ADP <=> Thiamin triphosphate + AMP (R11319, EC 2.7.4.3). Catalysed by adenylate kinase: CCDC5180_0670.
* 1-Phosphatidyl-D-myo-inositol <=> Inositol 1-phosphate. 1-Phosphatidyl-D-myo-inositol + H2O <=> Inositol 1-phosphate + 1,2-Diacyl-sn-glycerol (R03332, EC 3.1.4.3). Catalysed by phospholipase C: CCDC5180_2143, CCDC5180_2144, CCDC5180_2145.
* Inositol 1-phosphate <=> myo-Inositol. Inositol 1-phosphate + H2O <=> myo-Inositol + Orthophosphate (R01185, EC 3.1.3.25). Catalysed by myo-inositol-1(or 4)-monophosphatase: CCDC5180_1469, CCDC5180_2452.
* 1-Phosphatidyl-D-myo-inositol <=> Phosphatidyl-myo-inositol monomannoside. GDP-D-mannose + 1-Phosphatidyl-D-myo-inositol <=> GDP + Phosphatidyl-myo-inositol monomannoside (R12038, EC 2.4.1.345). Catalysed by phosphatidyl-myo-inositol alpha-mannosyltransferase: CCDC5180_2379.
* Phosphatidyl-myo-inositol monomannoside <=> Triacylated phosphatidyl-myo-inositol monomannoside. Acyl-CoA + Phosphatidyl-myo-inositol monomannoside <=> CoA + Triacylated phosphatidyl-myo-inositol monomannoside (R12039, EC 2.3.1.265). Catalysed by phosphatidylinositol dimannoside acyltransferase: CCDC5180_2380.
* Triacylated phosphatidyl-myo-inositol monomannoside <=> Triacylated phosphatidyl-myo-inositol dimannoside. GDP-D-mannose + Triacylated phosphatidyl-myo-inositol monomannoside <=> GDP + Triacylated phosphatidyl-myo-inositol dimannoside (R12041, EC 2.4.1.346). Catalysed by phosphatidyl-myo-inositol dimannoside synthase: CCDC5180_1997.
* Phosphatidyl-myo-inositol monomannoside <=> Phosphatidyl-myo-inositol dimannoside. GDP-D-mannose + Phosphatidyl-myo-inositol monomannoside <=> GDP + Phosphatidyl-myo-inositol dimannoside (R12040, EC 2.4.1.346). Catalysed by phosphatidyl-myo-inositol dimannoside synthase: CCDC5180_1997.
* Phosphatidyl-myo-inositol dimannoside <=> Triacylated phosphatidyl-myo-inositol dimannoside. Acyl-CoA + Phosphatidyl-myo-inositol dimannoside <=> CoA + Triacylated phosphatidyl-myo-inositol dimannoside (R12042, EC 2.3.1.265). Catalysed by phosphatidylinositol dimannoside acyltransferase: CCDC5180_2380.
* 2-Polyprenyl-6-methoxy-1,4-benzoquinone <=> 2-Polyprenyl-3-methyl-6-methoxy-1,4-benzoquinone. 2-Polyprenyl-6-methoxy-1,4-benzoquinone + S-Adenosyl-L-methionine <=> 2-Polyprenyl-3-methyl-6-methoxy-1,4-benzoquinone + S-Adenosyl-L-homocysteine (R08774). Catalysed by demethylmenaquinone methyltransferase / 2-methoxy-6-polyprenyl-1,4-benzoquinol methylase: CCDC5180_0516.
* Links Ubiquinol and Ubiquinone. 2 Ubiquinol + Oxygen + 4 H+ <=> 2 Ubiquinone + 2 H2O + 4 H+ (R11325, EC 7.1.1.7). Catalysed by cytochrome bd ubiquinol oxidase subunit I: CCDC5180_1488; cytochrome bd ubiquinol oxidase subunit II: CCDC5180_1487.
* L-Homocysteine <=> L-Methionine. S-Methyl-L-methionine + L-Homocysteine <=> 2 L-Methionine (R11063, EC 2.1.1.10). Catalysed by homocysteine S-methyltransferase: CCDC5180_2239.
* meso-2,6-Diaminoheptanedioate <=> UDP-N-acetylmuramoyl-L-alanyl-gamma-D-glutamyl-meso-2,6-diaminopimelate. ATP + UDP-N-acetylmuramoyl-L-alanyl-D-glutamate + meso-2,6-Diaminoheptanedioate <=> ADP + Orthophosphate + UDP-N-acetylmuramoyl-L-alanyl-gamma-D-glutamyl-meso-2,6-diaminopimelate (R02788, EC 6.3.2.13). Catalysed by UDP-N-acetylmuramoyl-L-alanyl-D-glutamate--2,6-diaminopimelate ligase: CCDC5180_1969.
* UDP-N-acetylmuramoyl-L-alanyl-gamma-D-glutamyl-meso-2,6-diaminopimelate <=> UDP-N-acetylmuramoyl-L-alanyl-D-glutamyl-6-carboxy-L-lysyl-D-alanyl-D-alanine. ATP + UDP-N-acetylmuramoyl-L-alanyl-gamma-D-glutamyl-meso-2,6-diaminopimelate + D-Alanyl-D-alanine <=> ADP + Orthophosphate + UDP-N-acetylmuramoyl-L-alanyl-D-glutamyl-6-carboxy-L-lysyl-D-alanyl-D-alanine (R04617, EC 6.3.2.10). Catalysed by UDP-N-acetylmuramoyl-tripeptide--D-alanyl-D-alanine ligase: CCDC5180_1968.
* UDP-N-acetylmuramoyl-L-alanyl-D-glutamyl-6-carboxy-L-lysyl-D-alanyl-D-alanine <=> Undecaprenyl-diphospho-N-acetylmuramoyl-L-alanyl-D-glutamyl-meso-2,6-diaminopimeloyl-D-alanyl-D-alanine. UDP-N-acetylmuramoyl-L-alanyl-D-glutamyl-6-carboxy-L-lysyl-D-alanyl-D-alanine + di-trans,poly-cis-Undecaprenyl phosphate <=> UMP + Undecaprenyl-diphospho-N-acetylmuramoyl-L-alanyl-D-glutamyl-meso-2,6-diaminopimeloyl-D-alanyl-D-alanine (R05630, EC 2.7.8.13). Catalysed by phospho-N-acetylmuramoyl-pentapeptide-transferase: CCDC5180_1967.
* Undecaprenyl-diphospho-N-acetylmuramoyl-L-alanyl-D-glutamyl-meso-2,6-diaminopimeloyl-D-alanyl-D-alanine <=> Undecaprenyl-diphospho-N-acetylmuramoyl-(N-acetylglucosamine)-L-alanyl-D-glutamyl-meso-2,6-diaminopimeloyl-D-alanyl-D-alanine. Undecaprenyl-diphospho-N-acetylmuramoyl-L-alanyl-D-glutamyl-meso-2,6-diaminopimeloyl-D-alanyl-D-alanine + UDP-N-acetyl-alpha-D-glucosamine <=> Undecaprenyl-diphospho-N-acetylmuramoyl-(N-acetylglucosamine)-L-alanyl-D-glutamyl-meso-2,6-diaminopimeloyl-D-alanyl-D-alanine + UDP (R05032, EC 2.4.1.227). Catalysed by UDP-N-acetylglucosamine--N-acetylmuramyl-(pentapeptide) pyrophosphoryl-undecaprenol N-acetylglucosamine transferase: CCDC5180_1964.
* UDP-glucose <=> D-Glucose 1-phosphate. UDP-glucose + H2O <=> UMP + D-Glucose 1-phosphate (R00287, EC 3.6.1.9). Catalysed by nucleoside triphosphate diphosphatase: CCDC5180_0936.
* Sucrose <=> D-Glucose + D-Fructose. Sucrose + H2O <=> D-Fructose + D-Glucose (R00801, EC 3.2.1.20). Catalysed by alpha-glucosidase: CCDC5180_2252.
* alpha,alpha-Trehalose <=> D-Glucose. alpha,alpha-Trehalose + H2O <=> 2 D-Glucose (R00010, EC 3.2.1.28). Catalysed by alpha,alpha-trehalase: CCDC5180_1828; alpha,alpha-trehalase: CCDC5180_2192.
* UDP-glucose <=> alpha,alpha'-Trehalose 6-phosphate. UDP-glucose + alpha-D-Glucose 6-phosphate <=> UDP + alpha,alpha'-Trehalose 6-phosphate (R02737, EC 2.4.1.15). Catalysed by trehalose 6-phosphate synthase: CCDC5180_3181.
* alpha,alpha'-Trehalose 6-phosphate <=> alpha,alpha-Trehalose. alpha,alpha'-Trehalose 6-phosphate + H2O <=> alpha,alpha-Trehalose + Orthophosphate (R02778, EC 3.1.3.12). Catalysed by trehalose 6-phosphate phosphatase: CCDC5180_3074.
* Cellobiose <=> D-Glucose. Cellobiose + H2O <=> 2 D-Glucose (R00306, EC 3.2.1.21). Catalysed by beta-glucosidase: CCDC5180_0170.
* Cellulose <=> Cellodextrin. Cellulose + H2O <=> Cellulose + Cellodextrin (R11307, EC 3.2.1.4). Catalysed by endoglucanase: CCDC5180_0056, CCDC5180_0998.
* Cellodextrin <=> Cellobiose. Cellodextrin + (n-2) H2O <=> (n-2) D-Glucose + Cellobiose (R02887, EC 3.2.1.21). Catalysed by beta-glucosidase: CCDC5180_0170.
* Cellodextrin <=> Cellobiose (R11308, EC 3.2.1.4). Catalysed by endoglucanase: CCDC5180_0056, CCDC5180_0998.
* beta-D-Glucoside <=> D-Glucose. beta-D-Glucoside + H2O <=> D-Glucose + ROH (R03527, EC 3.2.1.21). Catalysed by beta-glucosidase: CCDC5180_0170.
* D-Glucuronolactone <=> D-Glucarate. D-Glucuronolactone + NAD+ + 2 H2O <=> D-Glucarate + NADH + H+ (R02957, EC 1.2.1.3). Catalysed by aldehyde dehydrogenase (NAD+): CCDC5180_0132, CCDC5180_0206, CCDC5180_0702.
* O-Succinyl-L-homoserine <=> 2-Oxobutanoate. O-Succinyl-L-homoserine + H2O <=> 2-Oxobutanoate + Succinate + Ammonia (R00999, EC 2.5.1.48). Catalysed by cystathionine gamma-synthase: CCDC5180_0989.
* O-Succinyl-L-homoserine <=> L-Homocysteine. O-Succinyl-L-homoserine + Hydrogen sulfide <=> L-Homocysteine + Succinate (R01288, EC 2.5.1.48, 2.5.1.-). Catalysed by cystathionine gamma-synthase: CCDC5180_0989; O-succinylhomoserine sulfhydrylase: CCDC5180_0361.
* Indole-3-acetaldehyde <=> Indole-3-acetate. Indole-3-acetaldehyde + NAD+ + H2O <=> Indole-3-acetate + NADH + H+ (R02678, EC 1.2.1.3). Catalysed by aldehyde dehydrogenase (NAD+): CCDC5180_0132, CCDC5180_0206, CCDC5180_0702.
* (Indol-3-yl)acetamide <=> Indole-3-acetate. (Indol-3-yl)acetamide + H2O <=> Indole-3-acetate + Ammonia (R03096, EC 3.5.1.4). Catalysed by amidase: CCDC5180_1159, CCDC5180_2157, CCDC5180_2615, CCDC5180_2890, CCDC5180_3076.
* 3-Hydroxyanthranilate <=> Cinnavalininate. 2 3-Hydroxyanthranilate + 4 Oxygen <=> Cinnavalininate + 2 Superoxide + 2 Hydrogen peroxide + 2 H+ (R02670, EC 1.11.1.21). Catalysed by catalase-peroxidase: CCDC5180_1741.
* Nicotinate D-ribonucleotide <=> Nicotinate. Nicotinate D-ribonucleotide + Diphosphate + ADP + Orthophosphate <=> Nicotinate + 5-Phospho-alpha-D-ribose 1-diphosphate + ATP + H2O + H+ (R01724, EC 6.3.4.21). Catalysed by nicotinate phosphoribosyltransferase: CCDC5180_0529, CCDC5180_1224.
* Nicotinate <=> Nicotinamide. Nicotinamide + H2O <=> Nicotinate + Ammonia (R01268, EC 3.5.1.19). Catalysed by nicotinamidase/pyrazinamidase: CCDC5180_1867.
* Nicotinate D-ribonucleotide <=> Deamino-NAD+. Deamino-NAD+ + H2O <=> AMP + Nicotinate D-ribonucleotide (R03004, EC 3.6.1.22, 3.6.1.9). Catalysed by NAD+ diphosphatase: CCDC5180_2913; nucleoside triphosphate diphosphatase: CCDC5180_0936.
* Nicotinate D-ribonucleoside <=> Nicotinate. Nicotinate D-ribonucleoside + Orthophosphate <=> Nicotinate + alpha-D-Ribose 1-phosphate + H+ (R02295, EC 2.4.2.1). Catalysed by purine-nucleoside phosphorylase: CCDC5180_3016.
* NAD+ <=> NADP+. ATP + NAD+ <=> ADP + NADP+ (R00104, EC 2.7.1.23). Catalysed by NAD+ kinase: CCDC5180_1555.
* NAD+ <=> NADP+. NADPH + NAD+ <=> NADP+ + NADH (R00112, EC 1.6.1.1). Catalysed by NAD(P) transhydrogenase: CCDC5180_2461.
* NAD+ <=> Nicotinamide. NAD+ + Histone N6-acetyl-L-lysine + H2O <=> Nicotinamide + Histone-L-lysine + O-Acetyl-ADP-ribose + H+ (R10633, EC 2.3.1.286). Catalysed by NAD-dependent protein deacetylase/lipoamidase: CCDC5180_1056.
* NAD+ <=> Nicotinamide. NAD+ + Protein N6-acetyl-L-lysine + H2O <=> Nicotinamide + Protein lysine + O-Acetyl-ADP-ribose + H+ (R10634, EC 2.3.1.286). Catalysed by NAD-dependent protein deacetylase/lipoamidase: CCDC5180_1056.
* NAD+ <=> NADP+. NADPH + NAD+ + H+ <=> NADP+ + NADH + H+ (R13176, EC 7.1.1.1). Catalysed by proton-translocating NAD(P)+ transhydrogenase subunit alpha: CCDC5180_0139, CCDC5180_0140; proton-translocating NAD(P)+ transhydrogenase subunit beta: CCDC5180_0141.
* dGDP <=> dGTP. dGTP + Pyruvate <=> dGDP + Phosphoenolpyruvate (R01858, EC 2.7.1.40). Catalysed by pyruvate kinase: CCDC5180_1482.
* dGDP <=> dGMP. ATP + dGMP <=> ADP + dGDP (R02090, EC 2.7.4.8). Catalysed by guanylate kinase: CCDC5180_1278.
* dCDP <=> dCMP. ATP + dCMP <=> ADP + dCDP (R01665, EC 2.7.4.25). Catalysed by CMP/dCMP kinase: CCDC5180_1572.
* Links Enzyme N6-(lipoyl)lysine + 4-Methyl-2-oxopentanoate and [Dihydrolipoyllysine-residue (2-methylpropanoyl)transferase] S-(3-methylbutanoyl)dihydrolipoyllysine. 4-Methyl-2-oxopentanoate + Enzyme N6-(lipoyl)lysine <=> [Dihydrolipoyllysine-residue (2-methylpropanoyl)transferase] S-(3-methylbutanoyl)dihydrolipoyllysine + CO2 (R01702, EC 1.2.4.4). Catalysed by 2-oxoisovalerate dehydrogenase E1 component subunit alpha: CCDC5180_2273; 2-oxoisovalerate dehydrogenase E1 component subunit beta: CCDC5180_2272.
* L-Alanine <=> Pyruvate. L-Alanine + NAD+ + H2O <=> Pyruvate + Ammonia + NADH + H+ (R00396, EC 1.4.1.1). Catalysed by alanine dehydrogenase: CCDC5180_2519.
* L-Alanine <=> D-Alanine (R00401, EC 5.1.1.1). Catalysed by alanine racemase: CCDC5180_3122.
* Formyl-CoA <=> Oxalyl-CoA. Oxalyl-CoA <=> Formyl-CoA + CO2 (R01908, EC 4.1.1.8). Catalysed by oxalyl-CoA decarboxylase: CCDC5180_0103.
* L-Citrulline <=> L-Arginine. L-Arginine + H2O <=> L-Citrulline + Ammonia (R00552, EC 3.5.3.6). Catalysed by arginine deiminase: CCDC5180_0917.
* 4-Guanidinobutanamide <=> 4-Guanidinobutanoate. 4-Guanidinobutanamide + H2O <=> 4-Guanidinobutanoate + Ammonia (R03180, EC 3.5.1.4). Catalysed by amidase: CCDC5180_1159, CCDC5180_2157, CCDC5180_2615, CCDC5180_2890, CCDC5180_3076.
* D-Arginine <=> 5-Guanidino-2-oxopentanoate. D-Arginine + H2O + Oxygen <=> 5-Guanidino-2-oxopentanoate + Ammonia + Hydrogen peroxide (R02923, EC 1.4.3.3). Catalysed by D-amino-acid oxidase: CCDC5180_1738.
* Indole <=> L-Tryptophan. L-Serine + Indole <=> L-Tryptophan + H2O (R00674, EC 4.2.1.20). Catalysed by tryptophan synthase alpha chain: CCDC5180_1478; tryptophan synthase beta chain: CCDC5180_1477.
* Pyridoxal phosphate <=> Pyridoxamine phosphate. Pyridoxamine phosphate + H2O + Oxygen <=> Pyridoxal phosphate + Ammonia + Hydrogen peroxide (R00277, EC 1.4.3.5). Catalysed by pyridoxamine 5'-phosphate oxidase: CCDC5180_2376.
* O-Phospho-L-serine <=> L-Cysteine. O-Phospho-L-serine + Hydrogen sulfide <=> L-Cysteine + Orthophosphate (R07274, EC 2.5.1.47). Catalysed by cysteine synthase: CCDC5180_2131, CCDC5180_3365.
* O-Phospho-L-serine <=> S-Sulfo-L-cysteine. O-Phospho-L-serine + Thiosulfate <=> S-Sulfo-L-cysteine + Orthophosphate (R12092, EC 2.8.5.1). Catalysed by S-sulfo-L-cysteine synthase (3-phospho-L-serine-dependent): CCDC5180_0776.
* Tryptamine <=> Indole-3-acetaldehyde. Tryptamine + H2O + Oxygen <=> Indole-3-acetaldehyde + Ammonia + Hydrogen peroxide (R02173, EC 1.4.3.4). Catalysed by monoamine oxidase: CCDC5180_2886.
* Androstenedione <=> Androsta-1,4-diene-3,17-dione. Androstenedione + Acceptor <=> Androsta-1,4-diene-3,17-dione + Reduced acceptor (R09884, EC 1.3.99.4). Catalysed by 3-oxosteroid 1-dehydrogenase: CCDC5180_3230.
* Androsta-1,4-diene-3,17-dione <=> 9alpha-Hydroxyandrosta-1,4-diene-3,17-dione. Androsta-1,4-diene-3,17-dione + 2 Reduced ferredoxin + 2 H+ + Oxygen <=> 9alpha-Hydroxyandrosta-1,4-diene-3,17-dione + 2 Oxidized ferredoxin + H2O (R09860, EC 1.14.15.30). Catalysed by 3-ketosteroid 9alpha-monooxygenase subunit A: CCDC5180_3219; 3-ketosteroid 9alpha-monooxygenase subunit B: CCDC5180_3264.
* 3-Hydroxy-9,10-secoandrosta-1,3,5(10)-triene-9,17-dione <=> 3,4-Dihydroxy-9,10-secoandrosta-1,3,5(10)-triene-9,17-dione. 3-Hydroxy-9,10-secoandrosta-1,3,5(10)-triene-9,17-dione + Reduced FMN + Oxygen <=> 3,4-Dihydroxy-9,10-secoandrosta-1,3,5(10)-triene-9,17-dione + FMN + H2O (R09819, EC 1.14.14.12). Catalysed by 3-hydroxy-9,10-secoandrosta-1,3,5(10)-triene-9,17-dione monooxygenase: CCDC5180_3263; 3-hydroxy-9,10-secoandrosta-1,3,5(10)-triene-9,17-dione monooxygenase reductase component: CCDC5180_3260.
* 3,4-Dihydroxy-9,10-secoandrosta-1,3,5(10)-triene-9,17-dione <=> 3-Hydroxy-5,9,17-trioxo-4,5:9,10-disecoandrosta-1(10),2-dien-4-oate. 3,4-Dihydroxy-9,10-secoandrosta-1,3,5(10)-triene-9,17-dione + Oxygen <=> 3-Hydroxy-5,9,17-trioxo-4,5:9,10-disecoandrosta-1(10),2-dien-4-oate (R04597, EC 1.13.11.25). Catalysed by 3,4-dihydroxy-9,10-secoandrosta-1,3,5(10)-triene-9,17-dione 4,5-dioxygenase: CCDC5180_3261.
* 3-Hydroxy-5,9,17-trioxo-4,5:9,10-disecoandrosta-1(10),2-dien-4-oate <=> 3-[(3aS,4S,7aS)-7a-Methyl-1,5-dioxo-octahydro-1H-inden-4-yl]propanoate. 3-Hydroxy-5,9,17-trioxo-4,5:9,10-disecoandrosta-1(10),2-dien-4-oate + H2O <=> 3-[(3aS,4S,7aS)-7a-Methyl-1,5-dioxo-octahydro-1H-inden-4-yl]propanoate + (2Z,4Z)-2-Hydroxyhexa-2,4-dienoate (R09883, EC 3.7.1.17). Catalysed by 4,5:9,10-diseco-3-hydroxy-5,9,17-trioxoandrosta-1(10),2-diene-4-oate hydrolase: CCDC5180_3262.
* 3-[(3aS,4S,7aS)-7a-Methyl-1,5-dioxo-octahydro-1H-inden-4-yl]propanoate <=> 3-[(3aS,4S,7aS)-7a-Methyl-1,5-dioxo-octahydro-1H-inden-4-yl]propanoyl-CoA. ATP + 3-[(3aS,4S,7aS)-7a-Methyl-1,5-dioxo-octahydro-1H-inden-4-yl]propanoate + CoA <=> AMP + Diphosphate + 3-[(3aS,4S,7aS)-7a-Methyl-1,5-dioxo-octahydro-1H-inden-4-yl]propanoyl-CoA (R10769, EC 6.2.1.41). Catalysed by HIP---CoA ligase: CCDC5180_3254.
* Thymine <=> Thymidine. Thymidine + Orthophosphate <=> Thymine + 2-Deoxy-D-ribose 1-phosphate (R01570, EC 2.4.2.4). Catalysed by thymidine phosphorylase: CCDC5180_3024.
* dTTP <=> dTMP. dTTP + H2O <=> dTMP + Diphosphate (R11323, EC 3.6.1.9, 3.6.1.-). Catalysed by nucleoside triphosphate diphosphatase: CCDC5180_0936; nucleoside triphosphate pyrophosphatase: CCDC5180_2991.
* 7,8-Diaminononanoate <=> 8-Amino-7-(carboxyamino)nonanoate. 7,8-Diaminononanoate + CO2 <=> 8-Amino-7-(carboxyamino)nonanoate (R12933, EC 6.3.3.3). Catalysed by dethiobiotin synthetase: CCDC5180_1452.
* 3-Hydroxypimeloyl-CoA <=> 3-Oxopimeloyl-CoA. 3-Hydroxypimeloyl-CoA + NAD+ <=> 3-Oxopimeloyl-CoA + NADH + H+ (R05305, EC 1.1.1.35). Catalysed by 3-hydroxyacyl-CoA dehydrogenase / enoyl-CoA hydratase / 3-hydroxybutyryl-CoA epimerase: CCDC5180_0788.
* 3-Oxopimeloyl-CoA <=> Glutaryl-CoA. 3-Oxopimeloyl-CoA + CoA <=> Glutaryl-CoA + Acetyl-CoA (R05586, EC 2.3.1.16). Catalysed by acetyl-CoA acyltransferase: CCDC5180_2529.
* Biotin <=> Biotinyl-5'-AMP. ATP + Biotin <=> Diphosphate + Biotinyl-5'-AMP (R01074, EC 6.3.4.15). Catalysed by BirA family transcriptional regulator, biotin operon repressor / biotin---[acetyl-CoA-carboxylase] ligase: CCDC5180_2989.
* Biotinyl-5'-AMP <=> Holo-[carboxylase]. Biotinyl-5'-AMP + Apo-[carboxylase] <=> AMP + Holo-[carboxylase] (R05145, EC 6.3.4.15). Catalysed by BirA family transcriptional regulator, biotin operon repressor / biotin---[acetyl-CoA-carboxylase] ligase: CCDC5180_2989.
* Urea <=> HCO3-. Urea + 2 H2O <=> HCO3- + 2 Ammonia (R13420, EC 3.5.1.5). Catalysed by urease subunit alpha: CCDC5180_1685; urease subunit beta: CCDC5180_1684; urease subunit gamma: CCDC5180_1683.
* HCO3- <=> CO2. HCO3- + H+ <=> CO2 + H2O (R10092, EC 4.2.1.1). Catalysed by carbonic anhydrase: CCDC5180_1179, CCDC5180_2983, CCDC5180_3281.
* ADP-glucose <=> alpha-Maltose 1-phosphate. ADP-glucose + D-Glucose 1-phosphate <=> ADP + alpha-Maltose 1-phosphate (R11530, EC 2.4.1.342). Catalysed by alpha-maltose-1-phosphate synthase: CCDC5180_1112.
* alpha-Maltose 1-phosphate <=> Amylose. alpha-Maltose 1-phosphate + Amylose(n) <=> Orthophosphate + Amylose(n+2) (R09994, EC 2.4.99.16). Catalysed by starch synthase (maltosyl-transferring): CCDC5180_1221.
* Starch <=> Dextrin. Starch <=> Dextrin + Maltose (R02112, EC 3.2.1.1). Catalysed by maltose alpha-D-glucosyltransferase / alpha-amylase: CCDC5180_0110.
* Maltodextrin <=> Maltose. Maltodextrin + H2O <=> Maltose (R11262, EC 3.2.1.1). Catalysed by maltose alpha-D-glucosyltransferase / alpha-amylase: CCDC5180_0110.
* Maltose <=> D-Glucose. Maltose + H2O <=> 2 D-Glucose (R00028, EC 3.2.1.20). Catalysed by alpha-glucosidase: CCDC5180_2252.
* Maltose <=> alpha,alpha-Trehalose (R01557, EC 5.4.99.16). Catalysed by maltose alpha-D-glucosyltransferase / alpha-amylase: CCDC5180_0110.
* Maltose <=> D-Glucose. Amylose + n D-Glucose <=> n Maltose (R05196, EC 2.4.1.25). Catalysed by 4-alpha-glucanotransferase: CCDC5180_1624.
* Maltose <=> alpha-Maltose 1-phosphate. ATP + Maltose <=> ADP + alpha-Maltose 1-phosphate (R09945, EC 2.7.1.175). Catalysed by maltokinase: CCDC5180_0111.
* Tetrahydrobiopterin <=> 7,8-Dihydrobiopterin. Tetrahydrobiopterin + NADP+ <=> 7,8-Dihydrobiopterin + NADPH + H+ (R11765, EC 1.5.1.3). Catalysed by dihydrofolate reductase: CCDC5180_2504.
* Naringenin <=> Naringenin 7-O-beta-D-glucoside. Naringenin 7-O-beta-D-glucoside + H2O <=> Naringenin + beta-D-Glucose (R13081, EC 3.2.1.21). Catalysed by beta-glucosidase: CCDC5180_0170.
* Tyramine <=> 4-Hydroxyphenylacetaldehyde. Tyramine + H2O + Oxygen <=> 4-Hydroxyphenylacetaldehyde + Ammonia + Hydrogen peroxide (R02382, EC 1.4.3.4). Catalysed by monoamine oxidase: CCDC5180_2886.
* Trehalose dimycolate <=> Mycolic acid. Trehalose dimycolate + H2O <=> Mycolic acid + Trehalose monomycolate (R13279). Catalysed by trehalose dimycolate hydrolase: CCDC5180_3151.
* (S)-4-Hydroxymandelonitrile <=> Dhurrin. Dhurrin + H2O <=> (S)-4-Hydroxymandelonitrile + beta-D-Glucose (R10035, EC 3.2.1.21). Catalysed by beta-glucosidase: CCDC5180_0170.
* Sphinganine <=> Dihydroceramide. Dihydroceramide + H2O <=> Fatty acid + Sphinganine (R06518, EC 3.5.1.23). Catalysed by neutral ceramidase: CCDC5180_0612.
* Phytosphingosine <=> Phytoceramide. Phytoceramide + H2O <=> Fatty acid + Phytosphingosine (R06528, EC 3.5.1.23). Catalysed by neutral ceramidase: CCDC5180_0612.
* Reduced FMN <=> Dimethylbenzimidazole. Reduced FMN + Oxygen <=> Dimethylbenzimidazole + D-Erythrose 4-phosphate + H2O (R09083, EC 1.13.11.79). Catalysed by 5,6-dimethylbenzimidazole synthase: CCDC5180_0281.
* S-(Hydroxymethyl)glutathione <=> S-Formylglutathione. S-(Hydroxymethyl)glutathione + NAD+ <=> S-Formylglutathione + NADH + H+ (R06983, EC 1.1.1.284). Catalysed by S-(hydroxymethyl)glutathione dehydrogenase / alcohol dehydrogenase: CCDC5180_0696.
* Molybdoenzyme molybdenum cofactor <=> Guanylyl molybdenum cofactor. Molybdoenzyme molybdenum cofactor + GTP <=> Guanylyl molybdenum cofactor + Diphosphate (R11581, EC 2.7.7.77). Catalysed by molybdenum cofactor guanylyltransferase: CCDC5180_2234.
* Molybdoenzyme molybdenum cofactor <=> Cytidylyl molybdenum cofactor. Molybdoenzyme molybdenum cofactor + CTP <=> Cytidylyl molybdenum cofactor + Diphosphate (R11582, EC 2.7.7.76). Catalysed by molybdenum cofactor cytidylyltransferase: CCDC5180_0318, CCDC5180_0344.
* Dopamine <=> 3,4-Dihydroxyphenylacetaldehyde. Dopamine + H2O + Oxygen <=> 3,4-Dihydroxyphenylacetaldehyde + Ammonia + Hydrogen peroxide (R04300, EC 1.4.3.4). Catalysed by monoamine oxidase: CCDC5180_2886.
* Dopamine <=> 3-Methoxytyramine. S-Adenosyl-L-methionine + Dopamine <=> S-Adenosyl-L-homocysteine + 3-Methoxytyramine (R04301, EC 2.1.1.6). Catalysed by catechol O-methyltransferase: CCDC5180_1563.
* 3-Methoxytyramine <=> 3-Methoxy-4-hydroxyphenylacetaldehyde. 3-Methoxytyramine + H2O + Oxygen <=> 3-Methoxy-4-hydroxyphenylacetaldehyde + Hydrogen peroxide + Ammonia (R04890, EC 1.4.3.4). Catalysed by monoamine oxidase: CCDC5180_2886.
* Homovanillate <=> 3,4-Dihydroxyphenylacetate. S-Adenosyl-L-methionine + 3,4-Dihydroxyphenylacetate <=> S-Adenosyl-L-homocysteine + Homovanillate (R03304, EC 2.1.1.6). Catalysed by catechol O-methyltransferase: CCDC5180_1563.
* 5-Oxoproline <=> L-Glutamate. ATP + 5-Oxoproline + 2 H2O <=> ADP + Orthophosphate + L-Glutamate (R00251, EC 3.5.2.9). Catalysed by 5-oxoprolinase (ATP-hydrolysing): CCDC5180_0247.
* Propanoate <=> Propanoyl-CoA. ATP + Propanoate + CoA <=> AMP + Diphosphate + Propanoyl-CoA (R00925, EC 6.2.1.1). Catalysed by acetyl-CoA synthetase: CCDC5180_3347.
* Propanoate <=> Propanoyl phosphate. ATP + Propanoate <=> ADP + Propanoyl phosphate (R01353, EC 2.7.2.1). Catalysed by acetate kinase: CCDC5180_0378.
* D-Tagatose 6-phosphate <=> D-Tagatose 1,6-bisphosphate. D-Tagatose 6-phosphate + ATP <=> D-Tagatose 1,6-bisphosphate + ADP (R03236, EC 2.7.1.11). Catalysed by 6-phosphofructokinase 2: CCDC5180_1853; ATP-dependent phosphofructokinase / diphosphate-dependent phosphofructokinase: CCDC5180_2730.
* D-Tagatose 6-phosphate <=> D-Tagatose 1,6-bisphosphate. CTP + D-Tagatose 6-phosphate <=> CDP + D-Tagatose 1,6-bisphosphate (R03237, EC 2.7.1.11). Catalysed by 6-phosphofructokinase 2: CCDC5180_1853.
* D-Tagatose 6-phosphate <=> D-Tagatose 1,6-bisphosphate. UTP + D-Tagatose 6-phosphate <=> UDP + D-Tagatose 1,6-bisphosphate (R03238, EC 2.7.1.11). Catalysed by 6-phosphofructokinase 2: CCDC5180_1853.
* D-Tagatose 6-phosphate <=> D-Tagatose 1,6-bisphosphate. ITP + D-Tagatose 6-phosphate <=> IDP + D-Tagatose 1,6-bisphosphate (R03239, EC 2.7.1.11). Catalysed by 6-phosphofructokinase 2: CCDC5180_1853.
* myo-Inositol 4-phosphate <=> myo-Inositol. myo-Inositol 4-phosphate + H2O <=> myo-Inositol + Orthophosphate (R01186, EC 3.1.3.25). Catalysed by myo-inositol-1(or 4)-monophosphatase: CCDC5180_1469, CCDC5180_2452.
* 4-Aminobutyraldehyde <=> 4-Aminobutanoate. 4-Aminobutyraldehyde + NADP+ + H2O <=> 4-Aminobutanoate + NADPH + H+ (R01986, EC 1.2.1.3). Catalysed by aldehyde dehydrogenase (NAD+): CCDC5180_0132, CCDC5180_0206, CCDC5180_0702.
* 4-Aminobutyraldehyde <=> 4-Aminobutanoate. 4-Aminobutyraldehyde + NAD+ + H2O <=> 4-Aminobutanoate + NADH + H+ (R02549, EC 1.2.1.3). Catalysed by aldehyde dehydrogenase (NAD+): CCDC5180_0132, CCDC5180_0206, CCDC5180_0702.
* L-Noradrenaline <=> 3,4-Dihydroxymandelaldehyde. L-Noradrenaline + H2O + Oxygen <=> 3,4-Dihydroxymandelaldehyde + Ammonia + Hydrogen peroxide (R02532, EC 1.4.3.4). Catalysed by monoamine oxidase: CCDC5180_2886.
* 3,4-Dihydroxymandelaldehyde <=> L-Adrenaline. L-Adrenaline + H2O + Oxygen <=> 3,4-Dihydroxymandelaldehyde + Methylamine + Hydrogen peroxide (R02919, EC 1.4.3.4). Catalysed by monoamine oxidase: CCDC5180_2886.
* L-Adrenaline <=> L-Metanephrine. S-Adenosyl-L-methionine + L-Adrenaline <=> S-Adenosyl-L-homocysteine + L-Metanephrine (R02920, EC 2.1.1.6). Catalysed by catechol O-methyltransferase: CCDC5180_1563.
* L-Metanephrine <=> 3-Methoxy-4-hydroxyphenylglycolaldehyde. L-Metanephrine + H2O + Oxygen <=> 3-Methoxy-4-hydroxyphenylglycolaldehyde + Hydrogen peroxide + Methylamine (R04894, EC 1.4.3.4). Catalysed by monoamine oxidase: CCDC5180_2886.
* 3,4-Dihydroxymandelaldehyde <=> 3,4-Dihydroxyphenylethyleneglycol. 3,4-Dihydroxyphenylethyleneglycol + NAD+ <=> 3,4-Dihydroxymandelaldehyde + NADH + H+ (R04880, EC 1.1.1.1). Catalysed by alcohol dehydrogenase: CCDC5180_0146, CCDC5180_1415; S-(hydroxymethyl)glutathione dehydrogenase / alcohol dehydrogenase: CCDC5180_0696; alcohol dehydrogenase, propanol-preferring: CCDC5180_1697.
* 3,4-Dihydroxyphenylethyleneglycol <=> 3-Methoxy-4-hydroxyphenylethyleneglycol. S-Adenosyl-L-methionine + 3,4-Dihydroxyphenylethyleneglycol <=> S-Adenosyl-L-homocysteine + 3-Methoxy-4-hydroxyphenylethyleneglycol (R04881, EC 2.1.1.6). Catalysed by catechol O-methyltransferase: CCDC5180_1563.
* 3,4-Dihydroxymandelate <=> 3-Methoxy-4-hydroxymandelate. S-Adenosyl-L-methionine + 3,4-Dihydroxymandelate <=> S-Adenosyl-L-homocysteine + 3-Methoxy-4-hydroxymandelate (R04887, EC 2.1.1.6). Catalysed by catechol O-methyltransferase: CCDC5180_1563.
* L-Noradrenaline <=> L-Normetanephrine. S-Adenosyl-L-methionine + L-Noradrenaline <=> S-Adenosyl-L-homocysteine + L-Normetanephrine (R02534, EC 2.1.1.6). Catalysed by catechol O-methyltransferase: CCDC5180_1563.
* L-Normetanephrine <=> 3-Methoxy-4-hydroxyphenylglycolaldehyde. L-Normetanephrine + H2O + Oxygen <=> 3-Methoxy-4-hydroxyphenylglycolaldehyde + Ammonia + Hydrogen peroxide (R04893, EC 1.4.3.4). Catalysed by monoamine oxidase: CCDC5180_2886.
* L-Glutamate 5-semialdehyde <=> L-Glutamate. L-Glutamate 5-semialdehyde + NAD+ + H2O <=> L-Glutamate + NADH + H+ (R00245, EC 1.2.1.88). Catalysed by 1-pyrroline-5-carboxylate dehydrogenase: CCDC5180_1091.
* 3'-Phosphoadenylyl sulfate <=> Adenylyl sulfate. 3'-Phosphoadenylyl sulfate + H2O <=> Adenylyl sulfate + Orthophosphate (R00508, EC 3.1.3.7). Catalysed by 3'(2'), 5'-bisphosphate nucleotidase: CCDC5180_1944; bifunctional oligoribonuclease and PAP phosphatase NrnA: CCDC5180_2566.
* UDP-L-arabinose <=> UDP-L-arabinofuranose (R09009, EC 5.4.99.9). Catalysed by UDP-galactopyranose mutase: CCDC5180_3487.
